Valine, leucine and isoleucine degradation in Synechococcus sp. (strain JA-3-3Ab)
Subsystem of Path2Models BMID000000140796, a genome-scale metabolic model of Synechococcus sp. (strain JA-3-3Ab). It holds 11 reactions and 7 genes.
The model assigns no subsystems; reactions are grouped by the KEGG pathway of their KEGG reaction, so a group may be only a fragment of its pathway. Arrows are two-way because the pipeline did not curate directions.

1. L-Alanine:3-oxopropanoate aminotransferase, EC 2.6.1.18
   L-alanine zwitterion + (S)-methylmalonate semialdehyde ⇌ (S)-3-aminoisobutyric acid zwitterion + pyruvate  (intracellular)
   Genes: CYA_0689

2. L-Isoleucine:oxygen oxidoreductase (deaminating), EC 1.4.3.2
   H2O + L-isoleucine zwitterion + dioxygen ⇌ NH4(+) + hydrogen peroxide + (S)-3-methyl-2-oxovalerate  (intracellular)
   Genes: CYA_1005

3. L-Isoleucine:2-oxoglutarate aminotransferase, EC 2.6.1.42, 2.6.1.67
   2-oxoglutarate + L-isoleucine zwitterion ⇌ (S)-3-methyl-2-oxovalerate + L-glutamate  (intracellular)
   Genes: CYA_1005 or MetaCyc_GHFX_999_MONOMER

4. R07603, EC 1.2.4.4
   2 H(+) + (S)-3-methyl-2-oxovalerate + Thiamine diphosphate ⇌ CO(2) + 2-Methyl-1-hydroxybutyl-TPP  (intracellular)
   Genes: CYA_2059

5. R07604, EC 1.2.4.4
   H(+) + [Dihydrolipoyllysine-residue (2-methylpropanoyl)transferase] S-(2-methylbutanoyl)dihydrolipoyllysine + Thiamine diphosphate ⇌ 2-Methyl-1-hydroxybutyl-TPP + Enzyme N6-(lipoyl)lysine  (intracellular)
   Genes: CYA_2059

6. enzyme N6-(dihydrolipoyl)lysine:NAD+ oxidoreductase, EC 1.8.1.4
   H(+) + NADH(2-) + Enzyme N6-(lipoyl)lysine ⇌ dihydrolipoylprotein + NAD(+)  (intracellular)
   Genes: CYA_2059 or CYA_0519 or CYA_0742 or CYA_2326

7. (S)-2-methylbutanoyl-CoA:enzyme N6-(dihydrolipoyl)lysine S-(2-methylbutanoyl)transferase, EC 2.3.1.168
   dihydrolipoylprotein + 2-methylbutanoyl-CoA ⇌ CoA + [Dihydrolipoyllysine-residue (2-methylpropanoyl)transferase] S-(2-methylbutanoyl)dihydrolipoyllysine  (intracellular)
   Genes: CYA_2059

8. L-leucine:NAD+ oxidoreductase (deaminating), EC 1.4.1.9
   H(+) + NADH(2-) + NH4(+) + 4-methyl-2-oxopentanoate ⇌ L-leucine zwitterion + H2O + NAD(+)  (intracellular)
   Genes: CYA_1005

9. L-Leucine:2-oxoglutarate aminotransferase, EC 2.6.1.42, 2.6.1.6, 2.6.1.67
   4-methyl-2-oxopentanoate + L-glutamate ⇌ L-leucine zwitterion + 2-oxoglutarate  (intracellular)
   Genes: CYA_1005 or MetaCyc_GHFX_999_MONOMER

10. L-Valine:2-oxoglutarate aminotransferase, EC 2.6.1.42, 2.6.1.6
   3-methyl-2-oxobutanoate + L-glutamate ⇌ L-valine zwitterion + 2-oxoglutarate  (intracellular)
   Genes: CYA_1005 or MetaCyc_GHFX_999_MONOMER

11. L-Valine:NAD+ oxidoreductase(deaminating), EC 1.4.1.23, 1.4.1.9
   H(+) + NADH(2-) + NH4(+) + 3-methyl-2-oxobutanoate ⇌ L-valine zwitterion + H2O + NAD(+)  (intracellular)
   Genes: CYA_1005

Genes: CYA_2059, CYA_0519, CYA_0742, CYA_2326, CYA_1005, MetaCyc_GHFX_999_MONOMER, CYA_0689